Pathway: Metabolic pathways - Haemophilus seminalis (part 5 of 5)
KEGG pathway hsem01100
Organism: Haemophilus seminalis (Prokaryotes > Bacteria > other Gammaproteobacteria > Haemophilus)
Genes are placed on KEGG's reference pathway by orthology. The organism may not use every step.

## Further reactions
  Undecaprenyl-diphospho-N-acetylmuramoyl-L-alanyl-D-glutamyl-meso-2,6-diaminopimeloyl-D-alanyl-D-alanine <=> Undecaprenyl-diphospho-N-acetylmuramoyl-(N-acetylglucosamine)-L-alanyl-D-glutamyl-meso-2,6-diaminopimeloyl-D-alanyl-D-alanine. Undecaprenyl-diphospho-N-acetylmuramoyl-L-alanyl-D-glutamyl-meso-2,6-diaminopimeloyl-D-alanyl-D-alanine + UDP-N-acetyl-alpha-D-glucosamine <=> Undecaprenyl-diphospho-N-acetylmuramoyl-(N-acetylglucosamine)-L-alanyl-D-glutamyl-meso-2,6-diaminopimeloyl-D-alanyl-D-alanine + UDP (R05032, EC 2.4.1.227). Catalysed by UDP-N-acetylglucosamine--N-acetylmuramyl-(pentapeptide) pyrophosphoryl-undecaprenol N-acetylglucosamine transferase: murG (L3077_08250).
  UDP-glucose <=> D-Glucose 1-phosphate. UDP-glucose + H2O <=> UMP + D-Glucose 1-phosphate (R00287, EC 3.6.1.9). Catalysed by nucleoside triphosphate diphosphatase: mazG.
  Sucrose <=> D-Glucose + D-Fructose. Sucrose + H2O <=> D-Fructose + D-Glucose (R00801, EC 3.2.1.26). Catalysed by beta-fructofuranosidase: L3077_05585.
  O-Succinyl-L-homoserine <=> 2-Oxobutanoate. O-Succinyl-L-homoserine + H2O <=> 2-Oxobutanoate + Succinate + Ammonia (R00999, EC 2.5.1.48). Catalysed by cystathionine gamma-synthase: L3077_08590.
  O-Succinyl-L-homoserine <=> L-Homocysteine. O-Succinyl-L-homoserine + Hydrogen sulfide <=> L-Homocysteine + Succinate (R01288, EC 2.5.1.48). Catalysed by cystathionine gamma-synthase: L3077_08590.
  3-Hydroxyanthranilate <=> Cinnavalininate. 2 3-Hydroxyanthranilate + 4 Oxygen <=> Cinnavalininate + 2 Superoxide + 2 Hydrogen peroxide + 2 H+ (R02670, EC 1.11.1.6). Catalysed by catalase: L3077_03230.
  Nicotinate D-ribonucleotide <=> Deamino-NAD+. Deamino-NAD+ + H2O <=> AMP + Nicotinate D-ribonucleotide (R03004, EC 3.6.1.22, 3.6.1.9). Catalysed by NAD+ diphosphatase: nudC (L3077_00475); nucleoside triphosphate diphosphatase: mazG.
  Nicotinate D-ribonucleotide <=> Nicotinate D-ribonucleoside. Nicotinate D-ribonucleotide + H2O <=> Nicotinate D-ribonucleoside + Orthophosphate (R03346, EC 3.1.3.5). Catalysed by 5'/3'-nucleotidase: surE; 5'-nucleotidase / UDP-sugar diphosphatase: nadN.
  Nicotinate D-ribonucleoside <=> Nicotinate. Nicotinate D-ribonucleoside + Orthophosphate <=> Nicotinate + alpha-D-Ribose 1-phosphate + H+ (R02295, EC 2.4.2.1). Catalysed by purine-nucleoside phosphorylase: deoD.
  NAD+ <=> NADP+. ATP + NAD+ <=> ADP + NADP+ (R00104, EC 2.7.1.23). Catalysed by NAD+ kinase: L3077_08555.
  NAD+ <=> NADP+. NADPH + NAD+ + H+ <=> NADP+ + NADH + H+ (R13176, EC 7.1.1.1). Catalysed by proton-translocating NAD(P)+ transhydrogenase subunit alpha: pntA (L3077_06240); proton-translocating NAD(P)+ transhydrogenase subunit beta: pntB (L3077_06245).
  dGDP <=> dGTP. dGTP + Pyruvate <=> dGDP + Phosphoenolpyruvate (R01858, EC 2.7.1.40). Catalysed by pyruvate kinase: pyk.
  dGDP <=> dGMP. ATP + dGMP <=> ADP + dGDP (R02090, EC 2.7.4.8). Catalysed by guanylate kinase: gmk.
  dCDP <=> dCMP. ATP + dCMP <=> ADP + dCDP (R01665, EC 2.7.4.25). Catalysed by CMP/dCMP kinase: cmk.
  L-Alanine <=> D-Alanine (R00401, EC 5.1.1.1). Catalysed by alanine racemase: alr (L3077_07550).
  Formate <=> CO2. Formate + NAD+ <=> H+ + CO2 + NADH (R00519, EC 1.17.1.9). Catalysed by formate dehydrogenase major subunit: fdnG (L3077_05220); formate dehydrogenase iron-sulfur subunit: fdxH (L3077_05215); formate dehydrogenase subunit gamma: L3077_05210.
  Indole <=> L-Tryptophan. L-Serine + Indole <=> L-Tryptophan + H2O (R00674, EC 4.2.1.20). Catalysed by tryptophan synthase alpha chain: trpA; tryptophan synthase beta chain: trpB.
  Pyridoxal phosphate <=> Pyridoxamine phosphate. Pyridoxamine phosphate + H2O + Oxygen <=> Pyridoxal phosphate + Ammonia + Hydrogen peroxide (R00277, EC 1.4.3.5). Catalysed by pyridoxamine 5'-phosphate oxidase: pdxH.
  Pyridoxamine phosphate <=> Pyridoxamine. ATP + Pyridoxamine <=> ADP + Pyridoxamine phosphate (R02493, EC 2.7.1.35). Catalysed by pyridoxine kinase: pdxY.
  O-Phospho-L-serine <=> L-Cysteine. O-Phospho-L-serine + Hydrogen sulfide <=> L-Cysteine + Orthophosphate (R07274, EC 2.5.1.47). Catalysed by cysteine synthase: cysK.
  Thymidine <=> dTMP. ATP + Thymidine <=> ADP + dTMP (R01567, EC 2.7.1.21). Catalysed by thymidine kinase: L3077_02625.
  dTTP <=> dTMP. dTTP + H2O <=> dTMP + Diphosphate (R11323, EC 3.6.1.9). Catalysed by nucleoside triphosphate diphosphatase: mazG.
  Thymidine <=> dTMP. dTMP + H2O <=> Thymidine + Orthophosphate (R01569, EC 3.1.3.5). Catalysed by 5'/3'-nucleotidase: surE; 5'-nucleotidase / UDP-sugar diphosphatase: nadN.
  7,8-Diaminononanoate <=> 8-Amino-7-(carboxyamino)nonanoate. 7,8-Diaminononanoate + CO2 <=> 8-Amino-7-(carboxyamino)nonanoate (R12933, EC 6.3.3.3). Catalysed by dethiobiotin synthetase: bioD.
  Biotin <=> Biotinyl-5'-AMP. ATP + Biotin <=> Diphosphate + Biotinyl-5'-AMP (R01074, EC 6.3.4.15). Catalysed by BirA family transcriptional regulator, biotin operon repressor / biotin---[acetyl-CoA-carboxylase] ligase: birA (L3077_00365).
  Biotinyl-5'-AMP <=> Holo-[carboxylase]. Biotinyl-5'-AMP + Apo-[carboxylase] <=> AMP + Holo-[carboxylase] (R05145, EC 6.3.4.15). Catalysed by BirA family transcriptional regulator, biotin operon repressor / biotin---[acetyl-CoA-carboxylase] ligase: birA.
  Urea <=> HCO3-. Urea + 2 H2O <=> HCO3- + 2 Ammonia (R13420, EC 3.5.1.5). Catalysed by urease subunit alpha: ureC (L3077_01175); urease subunit beta: ureB (L3077_01170); urease subunit gamma: ureA (L3077_01165).
  HCO3- <=> CO2. HCO3- + H+ <=> CO2 + H2O (R10092, EC 4.2.1.1). Catalysed by carbonic anhydrase: can (L3077_06920).
  Maltose <=> D-Glucose. Amylose + n D-Glucose <=> n Maltose (R05196, EC 2.4.1.25). Catalysed by 4-alpha-glucanotransferase: malQ.
  Tetrahydrobiopterin <=> 7,8-Dihydrobiopterin. Tetrahydrobiopterin + NADP+ <=> 7,8-Dihydrobiopterin + NADPH + H+ (R11765, EC 1.5.1.3). Catalysed by dihydrofolate reductase: folA.
  N-Acetylneuraminate <=> N-Acetyl-D-mannosamine. N-Acetylneuraminate <=> N-Acetyl-D-mannosamine + Pyruvate (R01811, EC 4.1.3.3). Catalysed by N-acetylneuraminate lyase: nanA (L3077_04490).
  Molybdoenzyme molybdenum cofactor <=> Guanylyl molybdenum cofactor. Molybdoenzyme molybdenum cofactor + GTP <=> Guanylyl molybdenum cofactor + Diphosphate (R11581, EC 2.7.7.77). Catalysed by molybdenum cofactor guanylyltransferase: mobA (L3077_04055).
  Propanoate <=> Propanoyl phosphate. ATP + Propanoate <=> ADP + Propanoyl phosphate (R01353, EC 2.7.2.1). Catalysed by acetate kinase: L3077_08080.
  D-Tagatose 6-phosphate <=> D-Tagatose 1,6-bisphosphate. D-Tagatose 6-phosphate + ATP <=> D-Tagatose 1,6-bisphosphate + ADP (R03236, EC 2.7.1.11). Catalysed by 6-phosphofructokinase 1: pfkA.
  D-Tagatose 6-phosphate <=> D-Tagatose 1,6-bisphosphate. CTP + D-Tagatose 6-phosphate <=> CDP + D-Tagatose 1,6-bisphosphate (R03237, EC 2.7.1.11). Catalysed by 6-phosphofructokinase 1: pfkA.
  D-Tagatose 6-phosphate <=> D-Tagatose 1,6-bisphosphate. UTP + D-Tagatose 6-phosphate <=> UDP + D-Tagatose 1,6-bisphosphate (R03238, EC 2.7.1.11). Catalysed by 6-phosphofructokinase 1: pfkA.
  D-Tagatose 6-phosphate <=> D-Tagatose 1,6-bisphosphate. ITP + D-Tagatose 6-phosphate <=> IDP + D-Tagatose 1,6-bisphosphate (R03239, EC 2.7.1.11). Catalysed by 6-phosphofructokinase 1: pfkA.
  myo-Inositol 4-phosphate <=> myo-Inositol. myo-Inositol 4-phosphate + H2O <=> myo-Inositol + Orthophosphate (R01186, EC 3.1.3.25). Catalysed by myo-inositol-1(or 4)-monophosphatase: suhB.
  3'-Phosphoadenylyl sulfate <=> Adenylyl sulfate. 3'-Phosphoadenylyl sulfate + H2O <=> Adenylyl sulfate + Orthophosphate (R00508, EC 3.1.3.7). Catalysed by 3'(2'), 5'-bisphosphate nucleotidase: cysQ (L3077_01330).
  UDP-L-arabinose <=> UDP-L-arabinofuranose (R09009, EC 5.4.99.9). Catalysed by UDP-galactopyranose mutase: glf.
  Raffinose <=> Melibiose. Raffinose + H2O <=> Melibiose + D-Fructose (R02410, EC 3.2.1.26). Catalysed by beta-fructofuranosidase: L3077_05585.
  Stachyose <=> D-Gal alpha 1->6D-Gal alpha 1->6D-Glucose. Stachyose + H2O <=> D-Gal alpha 1->6D-Gal alpha 1->6D-Glucose + D-Fructose (R03635, EC 3.2.1.26). Catalysed by beta-fructofuranosidase: L3077_05585.
  sn-Glycerol 3-phosphate <=> Glycerol. ATP + Glycerol <=> ADP + sn-Glycerol 3-phosphate (R00847, EC 2.7.1.30). Catalysed by glycerol kinase: glpK (L3077_02355).
  sn-Glycerol 3-phosphate <=> Glycerone phosphate. sn-Glycerol 3-phosphate + FAD <=> Glycerone phosphate + FADH2 (R00848, EC 1.1.5.3). Catalysed by glycerol-3-phosphate dehydrogenase: glpA (L3077_02375); glycerol-3-phosphate dehydrogenase subunit B: glpB (L3077_02380); glycerol-3-phosphate dehydrogenase subunit C: glpC (L3077_02385).
  sn-Glycerol 3-phosphate <=> 1-Acyl-sn-glycerol 3-phosphate. Acyl phosphate + sn-Glycerol 3-phosphate <=> 1-Acyl-sn-glycerol 3-phosphate + Orthophosphate (R12241, EC 2.3.1.275). Catalysed by acyl phosphate:glycerol-3-phosphate acyltransferase: plsY (L3077_00705).
  1,2-Diacyl-sn-glycerol <=> Phosphatidate. ATP + 1,2-Diacyl-sn-glycerol <=> ADP + Phosphatidate (R02240, EC 2.7.1.107). Catalysed by diacylglycerol kinase (ATP): L3077_08775.
  N-Acetyl-D-glucosamine 6-phosphate <=> D-Glucosamine 6-phosphate. N-Acetyl-D-glucosamine 6-phosphate + H2O <=> D-Glucosamine 6-phosphate + Acetate (R02059, EC 3.5.1.25). Catalysed by N-acetylglucosamine-6-phosphate deacetylase: nagA (L3077_04500).
  N-Acetyl-D-glucosamine 6-phosphate <=> N-Acetyl-D-mannosamine 6-phosphate (R02087, EC 5.1.3.9). Catalysed by N-acylglucosamine-6-phosphate 2-epimerase: L3077_04475.
  N-Acetyl-D-glucosamine 6-phosphate <=> N-Acetylmuramic acid 6-phosphate. (R)-Lactate + N-Acetyl-D-glucosamine 6-phosphate <=> N-Acetylmuramic acid 6-phosphate + H2O (R08555, EC 4.2.1.126). Catalysed by N-acetylmuramic acid 6-phosphate etherase: murQ (L3077_02215).
  CDP-diacylglycerol <=> Phosphatidylglycerophosphate. CDP-diacylglycerol + sn-Glycerol 3-phosphate <=> CMP + Phosphatidylglycerophosphate (R01801, EC 2.7.8.5). Catalysed by CDP-diacylglycerol---glycerol-3-phosphate 3-phosphatidyltransferase: pgsA (L3077_00230).
  Phosphatidylglycerophosphate <=> Phosphatidylglycerol. Phosphatidylglycerophosphate + H2O <=> Phosphatidylglycerol + Orthophosphate (R02029, EC 3.1.3.27). Catalysed by phosphatidylglycerophosphatase A: L3077_06030; phosphatidylglycerophosphatase B: L3077_05020.
  D-Glucose 6-phosphate <=> D-Fructose 6-phosphate (R00771, EC 5.3.1.9). Catalysed by glucose-6-phosphate isomerase: pgi.
  Cys-Gly <=> Glycine + L-Cysteine. Cys-Gly + H2O <=> L-Cysteine + Glycine (R00899, EC 3.4.11.1, 3.4.11.2, 3.4.11.23, 3.4.13.-). Catalysed by leucyl aminopeptidase: L3077_07765; aminopeptidase N: pepN (L3077_06765); dipeptidase D: pepD (L3077_01285); PepB aminopeptidase: pepB (L3077_00965).
  R-S-Cysteinylglycine <=> S-Substituted L-cysteine. R-S-Cysteinylglycine + H2O <=> S-Substituted L-cysteine + Glycine (R04951, EC 3.4.11.1, 3.4.11.2, 3.4.11.23, 3.4.13.-). Catalysed by leucyl aminopeptidase: L3077_07765; aminopeptidase N: pepN; dipeptidase D: pepD; PepB aminopeptidase: pepB.
  Glutathione disulfide <=> Glutathione. 2 Glutathione + NADP+ <=> Glutathione disulfide + NADPH + H+ (R00115, EC 1.8.1.7). Catalysed by glutathione reductase (NADPH): gorA (L3077_03340).
  Glutathione disulfide <=> Glutathione. 2 Glutathione + ROOH <=> Glutathione disulfide + H2O + ROH (R12578, EC 1.11.1.27). Catalysed by glutathione-dependent peroxiredoxin: L3077_01915.
  Pyridoxal <=> Pyridoxal phosphate. Pyridoxal phosphate + H2O <=> Pyridoxal + Orthophosphate (R00173, EC 3.1.3.74). Catalysed by sugar-phosphatase / pyridoxal phosphatase: L3077_02145.
  L-Asparagine <=> L-Aspartate. ATP + L-Aspartate + Ammonia <=> AMP + Diphosphate + L-Asparagine (R00483, EC 6.3.1.1). Catalysed by aspartate--ammonia ligase: asnA (L3077_02275).
  L-Asparagine <=> L-Aspartate. L-Asparagine + H2O <=> L-Aspartate + Ammonia (R00485, EC 3.5.1.1). Catalysed by L-asparaginase: ansB (L3077_02710).
  ITP <=> IMP. ITP + H2O <=> IMP + Diphosphate (R00720, EC 3.6.1.66). Catalysed by XTP/dITP diphosphohydrolase: rdgB; nucleoside triphosphate diphosphatase: mazG.
  ITP <=> IDP. ATP + IDP <=> ADP + ITP (R00722, EC 2.7.4.6). Catalysed by nucleoside-diphosphate kinase: ndk.
  D-Ribose <=> D-Ribose 5-phosphate. ATP + D-Ribose <=> ADP + D-Ribose 5-phosphate (R01051, EC 2.7.1.15). Catalysed by ribokinase: rbsK (L3077_02785).
  ADP-ribose <=> D-Ribose 5-phosphate. ADP-ribose + H2O <=> AMP + D-Ribose 5-phosphate (R01054, EC 3.6.1.13, 3.6.1.-). Catalysed by ADP-ribose diphosphatase: nudF (L3077_04420).
  Acyl-[acyl-carrier protein] <=> trans-2,3-Dehydroacyl-[acyl-carrier protein]. Acyl-[acyl-carrier protein] + NADP+ <=> trans-2,3-Dehydroacyl-[acyl-carrier protein] + NADPH + H+ (R01404, EC 1.3.1.10). Catalysed by enoyl-[acyl-carrier protein] reductase I: L3077_05410.
  Deoxycytidine <=> dCMP. dCMP + H2O <=> Deoxycytidine + Orthophosphate (R01664, EC 3.1.3.5). Catalysed by 5'/3'-nucleotidase: surE; 5'-nucleotidase / UDP-sugar diphosphatase: nadN.
  Pyridoxal <=> Pyridoxamine. Pyridoxamine + H2O + Oxygen <=> Pyridoxal + Ammonia + Hydrogen peroxide (R01710, EC 1.4.3.5). Catalysed by pyridoxamine 5'-phosphate oxidase: pdxH.
  Pyridoxal <=> Pyridoxine. Pyridoxine + Oxygen <=> Pyridoxal + Hydrogen peroxide (R01711, EC 1.4.3.5). Catalysed by pyridoxamine 5'-phosphate oxidase: pdxH.
  (R)-S-Lactoylglutathione <=> (R)-Lactate. (R)-S-Lactoylglutathione + H2O <=> Glutathione + (R)-Lactate (R01736, EC 3.1.2.6). Catalysed by hydroxyacylglutathione hydrolase: gloB (L3077_05575), L3077_07710.
  O-Acetyl-L-homoserine <=> L-Homoserine. Acetyl-CoA + L-Homoserine <=> CoA + O-Acetyl-L-homoserine (R01776, EC 2.3.1.31). Catalysed by homoserine O-acetyltransferase/O-succinyltransferase: L3077_05545.
  Glutathionylspermidine <=> Spermidine + Glutathione. ATP + Glutathione + Spermidine <=> ADP + Orthophosphate + Glutathionylspermidine (R01917, EC 6.3.1.8). Catalysed by glutathionylspermidine amidase/synthetase: gss (L3077_03535).
  Glutathionylspermidine <=> Spermidine + Glutathione. Glutathionylspermidine + H2O <=> Glutathione + Spermidine (R01918, EC 3.5.1.78). Catalysed by glutathionylspermidine amidase/synthetase: gss.
  O-Acetyl-L-homoserine <=> L-Homocysteine. O-Acetyl-L-homoserine + Thiosulfate + Thioredoxin + H+ <=> L-Homocysteine + Sulfite + Thioredoxin disulfide + Acetate (R02026). Catalysed by cystathionine gamma-synthase: L3077_08590.
  Nicotinamide-beta-riboside <=> Nicotinamide. Nicotinamide-beta-riboside + Orthophosphate <=> Nicotinamide + alpha-D-Ribose 1-phosphate (R02294, EC 2.4.2.1). Catalysed by purine-nucleoside phosphorylase: deoD.
  Nicotinamide-beta-riboside <=> Nicotinamide D-ribonucleotide. Nicotinamide D-ribonucleotide + H2O <=> Nicotinamide-beta-riboside + Orthophosphate (R02323, EC 3.1.3.5). Catalysed by 5'/3'-nucleotidase: surE; 5'-nucleotidase / UDP-sugar diphosphatase: nadN.
  Nicotinamide D-ribonucleotide <=> NAD+. NAD+ + H2O <=> AMP + Nicotinamide D-ribonucleotide (R00103, EC 3.6.1.22, 3.6.1.9). Catalysed by NAD+ diphosphatase: nudC; nucleoside triphosphate diphosphatase: mazG.
  Nicotinamide D-ribonucleotide <=> NAD+. ATP + Nicotinamide D-ribonucleotide <=> Diphosphate + NAD+ (R00137, EC 2.7.7.1). Catalysed by HTH-type transcriptional regulator, transcriptional repressor of NAD biosynthesis genes: nadR.
  Nicotinamide-beta-riboside <=> Nicotinamide D-ribonucleotide. ATP + Nicotinamide-beta-riboside <=> ADP + Nicotinamide D-ribonucleotide (R02324, EC 2.7.1.22). Catalysed by HTH-type transcriptional regulator, transcriptional repressor of NAD biosynthesis genes: nadR.
  Deoxycytidine <=> Deoxyuridine. Deoxycytidine + H2O <=> Deoxyuridine + Ammonia (R02485, EC 3.5.4.5). Catalysed by cytidine deaminase: cdd.
  Deoxyuridine <=> dUMP. ATP + Deoxyuridine <=> ADP + dUMP (R02099, EC 2.7.1.21). Catalysed by thymidine kinase: L3077_02625.
  Deoxyuridine <=> dUMP. dUMP + H2O <=> Deoxyuridine + Orthophosphate (R02102, EC 3.1.3.5). Catalysed by 5'/3'-nucleotidase: surE; 5'-nucleotidase / UDP-sugar diphosphatase: nadN.
  Deoxyuridine <=> Uracil. Deoxyuridine + Orthophosphate <=> Uracil + 2-Deoxy-D-ribose 1-phosphate (R02484, EC 2.4.2.3, 2.4.2.1). Catalysed by uridine phosphorylase: udp; purine-nucleoside phosphorylase: deoD.
  (R)-S-Lactoylglutathione <=> Methylglyoxal. (R)-S-Lactoylglutathione <=> Glutathione + Methylglyoxal (R02530, EC 4.4.1.5). Catalysed by lactoylglutathione lyase: gloA (L3077_03975).
  beta-D-Fructose 6-phosphate <=> alpha-D-Glucose 6-phosphate. alpha-D-Glucose 6-phosphate <=> beta-D-Fructose 6-phosphate (R02740, EC 5.3.1.9). Catalysed by glucose-6-phosphate isomerase: pgi.
  2-Deoxy-D-ribose 5-phosphate <=> D-Glyceraldehyde 3-phosphate. 2-Deoxy-D-ribose 5-phosphate <=> D-Glyceraldehyde 3-phosphate + Acetaldehyde (R01066, EC 4.1.2.4). Catalysed by deoxyribose-phosphate aldolase: deoC (L3077_01265).
  2-Deoxy-D-ribose 5-phosphate <=> Deoxyribose. 2-Deoxy-D-ribose 5-phosphate + ADP <=> Deoxyribose + ATP (R02750, EC 2.7.1.15). Catalysed by ribokinase: rbsK.
  3-Oxoacyl-[acyl-carrier protein] <=> (3R)-3-Hydroxyacyl-[acyl-carrier protein]. (3R)-3-Hydroxyacyl-[acyl-carrier protein] + NADP+ <=> 3-Oxoacyl-[acyl-carrier protein] + NADPH + H+ (R02767, EC 1.1.1.100). Catalysed by 3-oxoacyl-[acyl-carrier protein] reductase: fabG.
  (3R)-3-Hydroxyacyl-[acyl-carrier protein] <=> trans-2,3-Dehydroacyl-[acyl-carrier protein]. (3R)-3-Hydroxyacyl-[acyl-carrier protein] <=> trans-2,3-Dehydroacyl-[acyl-carrier protein] + H2O (R10208, EC 4.2.1.59). Catalysed by 3-hydroxyacyl-[acyl-carrier protein] dehydratase / trans-2-decenoyl-[acyl-carrier protein] isomerase: fabA; 3-hydroxyacyl-[acyl-carrier-protein] dehydratase: fabZ.
  UDP-N-acetylmuramoyl-L-alanine <=> UDP-N-acetylmuramoyl-L-alanyl-D-glutamate. ATP + UDP-N-acetylmuramoyl-L-alanine + D-Glutamate <=> ADP + Orthophosphate + UDP-N-acetylmuramoyl-L-alanyl-D-glutamate (R02783, EC 6.3.2.9). Catalysed by UDP-N-acetylmuramoylalanine--D-glutamate ligase: murD (L3077_08260).
  UDP-N-acetylmuramoyl-L-alanyl-gamma-D-glutamyl-L-lysine <=> UDPMurNAc(oyl-L-Ala-D-gamma-Glu-L-Lys-D-Ala-D-Ala). ATP + UDP-N-acetylmuramoyl-L-alanyl-gamma-D-glutamyl-L-lysine + D-Alanyl-D-alanine <=> ADP + Orthophosphate + UDPMurNAc(oyl-L-Ala-D-gamma-Glu-L-Lys-D-Ala-D-Ala) (R04573, EC 6.3.2.10). Catalysed by UDP-N-acetylmuramoyl-tripeptide--D-alanyl-D-alanine ligase: murF.
  UDPMurNAc(oyl-L-Ala-D-gamma-Glu-L-Lys-D-Ala-D-Ala) <=> MurAc(oyl-L-Ala-D-gamma-Glu-L-Lys-D-Ala-D-Ala)-diphospho-undecaprenol. UDPMurNAc(oyl-L-Ala-D-gamma-Glu-L-Lys-D-Ala-D-Ala) + di-trans,poly-cis-Undecaprenyl phosphate <=> UMP + MurAc(oyl-L-Ala-D-gamma-Glu-L-Lys-D-Ala-D-Ala)-diphospho-undecaprenol (R05629, EC 2.7.8.13). Catalysed by phospho-N-acetylmuramoyl-pentapeptide-transferase: mraY.
  MurAc(oyl-L-Ala-D-gamma-Glu-L-Lys-D-Ala-D-Ala)-diphospho-undecaprenol <=> Undecaprenyl-diphospho-N-acetylmuramoyl-(N-acetylglucosamine)-L-alanyl-gamma-D-glutamyl-L-lysyl-D-alanyl-D-alanine. MurAc(oyl-L-Ala-D-gamma-Glu-L-Lys-D-Ala-D-Ala)-diphospho-undecaprenol + UDP-N-acetyl-alpha-D-glucosamine <=> Undecaprenyl-diphospho-N-acetylmuramoyl-(N-acetylglucosamine)-L-alanyl-gamma-D-glutamyl-L-lysyl-D-alanyl-D-alanine + UDP (R05662, EC 2.4.1.227). Catalysed by UDP-N-acetylglucosamine--N-acetylmuramyl-(pentapeptide) pyrophosphoryl-undecaprenol N-acetylglucosamine transferase: murG.
  XTP <=> Xanthosine 5'-phosphate. XTP + H2O <=> Xanthosine 5'-phosphate + Diphosphate (R02720, EC 3.6.1.66). Catalysed by XTP/dITP diphosphohydrolase: rdgB.
  Pantetheine <=> Pantetheine 4'-phosphate. ATP + Pantetheine <=> ADP + Pantetheine 4'-phosphate (R02971, EC 2.7.1.33). Catalysed by type I pantothenate kinase: coaA.
  UDP-N-acetylmuramoyl-L-alanine <=> UDP-N-acetylmuramate. ATP + UDP-N-acetylmuramate + L-Alanine <=> ADP + Orthophosphate + UDP-N-acetylmuramoyl-L-alanine (R03193, EC 6.3.2.8). Catalysed by UDP-N-acetylmuramate--alanine ligase: murC (L3077_08245).
  O-Acetyl-L-homoserine <=> L-Cystathionine. O-Acetyl-L-homoserine + L-Cysteine <=> L-Cystathionine + Acetate (R03217, EC 2.5.1.48). Catalysed by cystathionine gamma-synthase: L3077_08590.
  2',3'-Cyclic AMP <=> 3'-AMP. 2',3'-Cyclic AMP + H2O <=> 3'-AMP (R03537, EC 3.1.4.16). Catalysed by 2',3'-cyclic-nucleotide 2'-phosphodiesterase / 3'-nucleotidase: cpdB (L3077_02095).
  3'-AMP <=> Adenosine. 3'-AMP + H2O <=> Adenosine + Orthophosphate (R01562, EC 3.1.3.6). Catalysed by 2',3'-cyclic-nucleotide 2'-phosphodiesterase / 3'-nucleotidase: cpdB; 5'/3'-nucleotidase: surE.
  2',3'-Cyclic UMP <=> 3'-UMP. 2',3'-Cyclic UMP + H2O <=> 3'-UMP (R03538, EC 3.1.4.16). Catalysed by 2',3'-cyclic-nucleotide 2'-phosphodiesterase / 3'-nucleotidase: cpdB.
  3'-UMP <=> Uridine. 3'-UMP + H2O <=> Uridine + Orthophosphate (R01877, EC 3.1.3.6). Catalysed by 2',3'-cyclic-nucleotide 2'-phosphodiesterase / 3'-nucleotidase: cpdB; 5'/3'-nucleotidase: surE.
  Carbamate <=> Carbamoyl phosphate. ATP + Carbamate <=> ADP + Carbamoyl phosphate (R01395, EC 2.7.2.2). Catalysed by carbamate kinase: arcC.
  Hydrogen selenide <=> Selenophosphoric acid. ATP + Hydrogen selenide + H2O <=> AMP + Selenophosphoric acid + Orthophosphate (R03595, EC 2.7.9.3). Catalysed by selenide, water dikinase: selD (L3077_08350).
  Selenophosphoric acid <=> L-Selenocysteinyl-tRNA(Sec). L-Seryl-tRNA(Sec) + Selenophosphoric acid <=> L-Selenocysteinyl-tRNA(Sec) + Orthophosphate (R08219, EC 2.9.1.1). Catalysed by L-seryl-tRNA(Ser) seleniumtransferase: selA (L3077_01940).
  Glutaminyl-tRNA <=> L-Glutamine. ATP + L-Glutamine + tRNA(Gln) <=> AMP + Diphosphate + Glutaminyl-tRNA (R03652, EC 6.1.1.18). Catalysed by glutaminyl-tRNA synthetase: glnS (L3077_06115).
  Phylloquinone <=> Phylloquinol. Phylloquinone + NADH + H+ <=> Phylloquinol + NAD+ (R03816, EC 1.6.5.2). Catalysed by NAD(P)H dehydrogenase (quinone): L3077_05725.
  2',3'-Cyclic CMP <=> 3'-CMP. 2',3'-Cyclic CMP + H2O <=> 3'-CMP (R03929, EC 3.1.4.16). Catalysed by 2',3'-cyclic-nucleotide 2'-phosphodiesterase / 3'-nucleotidase: cpdB.
  3'-CMP <=> Cytidine. 3'-CMP + H2O <=> Cytidine + Orthophosphate (R02370, EC 3.1.3.6). Catalysed by 2',3'-cyclic-nucleotide 2'-phosphodiesterase / 3'-nucleotidase: cpdB; 5'/3'-nucleotidase: surE.
  L-Selenocysteine <=> L-Selenocystathionine. O-Phosphorylhomoserine + L-Selenocysteine <=> L-Selenocystathionine + Orthophosphate (R04944, EC 2.5.1.48). Catalysed by cystathionine gamma-synthase: L3077_08590.
  L-Selenocystathionine <=> Selenohomocysteine. L-Selenocystathionine + H2O <=> Selenohomocysteine + Ammonia + Pyruvate (R04941, EC 4.4.1.13). Catalysed by cysteine-S-conjugate beta-lyase: metC.
  Selenohomocysteine <=> L-Selenomethionine. Selenohomocysteine + 5-Methyltetrahydropteroyltri-L-glutamate <=> L-Selenomethionine + Tetrahydropteroyltri-L-glutamate (R09365, EC 2.1.1.13, 2.1.1.14). Catalysed by 5-methyltetrahydrofolate--homocysteine methyltransferase: metH; 5-methyltetrahydropteroyltriglutamate--homocysteine methyltransferase: metE, L3077_08430.
  L-Selenomethionine <=> Selenomethionyl-tRNA(Met). ATP + L-Selenomethionine + tRNA(Met) <=> AMP + Diphosphate + Selenomethionyl-tRNA(Met) (R04773, EC 6.1.1.10). Catalysed by methionyl-tRNA synthetase: metG (L3077_06315).
  L-Selenocysteine <=> L-Selenocystathionine. O-Succinyl-L-homoserine + L-Selenocysteine <=> L-Selenocystathionine + Succinate (R04946, EC 2.5.1.48). Catalysed by cystathionine gamma-synthase: L3077_08590.
  2',3'-Cyclic GMP <=> Guanosine 3'-phosphate. 2',3'-Cyclic GMP + H2O <=> Guanosine 3'-phosphate (R05135, EC 3.1.4.16). Catalysed by 2',3'-cyclic-nucleotide 2'-phosphodiesterase / 3'-nucleotidase: cpdB.
  Guanosine 3'-phosphate <=> Guanosine. Guanosine 3'-phosphate + H2O <=> Guanosine + Orthophosphate (R02148, EC 3.1.3.6). Catalysed by 2',3'-cyclic-nucleotide 2'-phosphodiesterase / 3'-nucleotidase: cpdB; 5'/3'-nucleotidase: surE.
  L-Allothreonine <=> L-2-Amino-3-oxobutanoic acid. L-Allothreonine + NADP+ <=> L-2-Amino-3-oxobutanoic acid + NADPH + H+ (R10851, EC 1.1.1.381). Catalysed by 3-hydroxy acid dehydrogenase / malonic semialdehyde reductase: L3077_06670.
  (S)-2-Aminobutanoate <=> 2-Oxobutanoate. (S)-2-Aminobutanoate + 2-Oxoglutarate <=> 2-Oxobutanoate + L-Glutamate (R10991, EC 2.6.1.42). Catalysed by branched-chain amino acid aminotransferase: L3077_05100.
  H. pylori KDO2-lipid IVA <=> Stearoyl-KDO2-lipid IVA. Octadecanoyl-[acyl-carrier protein] + H. pylori KDO2-lipid IVA <=> Stearoyl-KDO2-lipid IVA + Acyl-carrier protein (R12193, EC 2.3.1.-). Catalysed by Kdo2-lipid IVA lauroyltransferase/acyltransferase: htrB.
  Acyl-[acyl-carrier protein] + Malonyl-[acyl-carrier protein] <=> 3-Oxoacyl-[acyl-carrier protein] + CO2 + Acyl-carrier protein (R02768, EC 2.3.1.41). Catalysed by 3-oxoacyl-[acyl-carrier-protein] synthase I: fabB.

## Other genes on the map
  atpB (L3077_02005): F0F1 ATP synthase subunit A [K02108]
  atpF (L3077_02015): F0F1 ATP synthase subunit B [K02109]
  atpE (L3077_02010): F0F1 ATP synthase subunit C [K02110]
  atpA (L3077_02025): F0F1 ATP synthase subunit alpha [K02111; EC 7.1.2.2, 7.2.2.1]
  atpD (L3077_02035): F0F1 ATP synthase subunit beta [K02112; EC 7.1.2.2, 7.2.2.1]
  atpH (L3077_02020): F0F1 ATP synthase subunit delta [K02113]
  atpC (L3077_02040): F0F1 ATP synthase subunit epsilon [K02114]
  atpG (L3077_02030): F0F1 ATP synthase subunit gamma [K02115]
  L3077_04495: glucosamine-6-phosphate deaminase [K02564; EC 3.5.99.6]
  rfaC (L3077_01240): lipopolysaccharide heptosyltransferase RfaC [K02841; EC 2.4.99.23]
  waaF (L3077_01250): lipopolysaccharide heptosyltransferase II [K02843; EC 2.4.99.24]
  L3077_00960: O-antigen ligase family protein [K02847; EC 2.4.99.26]
  L3077_08280: peptidoglycan synthase [K03587; EC 3.4.16.4]
  mtgA (L3077_04835): monofunctional biosynthetic peptidoglycan transglycosylase [K03814; EC 2.4.99.28]
  L3077_02560: NAD(P)/FAD-dependent oxidoreductase [K03885; EC 1.6.5.9]
  mrcB (L3077_05430): penicillin-binding protein 1B [K05365; EC 2.4.99.28, 3.4.16.4]
  L3077_00515: penicillin-binding protein 1A [K05366; EC 2.4.99.28, 3.4.16.4]
  mrdA (L3077_04935): penicillin-binding protein 2 [K05515; EC 3.4.16.4]
  L3077_04950: D-alanyl-D-alanine carboxypeptidase [K07258; EC 3.4.16.4]
  dacB (L3077_07095): serine-type D-Ala-D-Ala carboxypeptidase [K07259; EC 3.4.16.4, 3.4.21.-]

## Modules complete in this genome
  Valine/isoleucine biosynthesis, pyruvate => valine / 2-oxobutanoate => isoleucine (M00019)
  Serine biosynthesis, glycerate-3P => serine (M00020)
  Cysteine biosynthesis, serine => cysteine (M00021)
  Shikimate pathway, phosphoenolpyruvate + erythrose-4P => chorismate (M00022)
  Tryptophan biosynthesis, chorismate => tryptophan (M00023)
  Tetrahydrofolate biosynthesis, GTP => THF (M00126)
  Fumarate reductase, prokaryotes (M00150)
  De novo purine biosynthesis, PRPP + glutamine => IMP (M00048)
  Adenine ribonucleotide biosynthesis, IMP => ADP,ATP (M00049)
  Guanine ribonucleotide biosynthesis, IMP => GDP,GTP (M00050)
  Pyrimidine ribonucleotide biosynthesis, UMP => UDP/UTP,CDP/CTP (M00052)
  Deoxyribonucleotide biosynthesis, ADP/GDP/CDP/UDP => dATP/dGTP/dCTP/dUTP (M00053)
  beta-Oxidation, acyl-CoA synthesis (M00086)
  KDO2-lipid A biosynthesis, Raetz pathway, LpxL-LpxM type (M00060)
  CMP-KDO biosynthesis, ribulose-5P => CMP-KDO (M00063)
  ADP-LDmanHep biosynthesis, sedoheptulose-7P => ADP-LDmanHep (M00064)
  Citrate cycle, second carbon oxidation, 2-oxoglutarate => oxaloacetate (M00011)
  Glycolysis, core module involving three-carbon compounds (M00002)
  Gluconeogenesis, oxaloacetate => fructose-6P (M00003)
  Pentose phosphate pathway (Pentose phosphate cycle) (M00004)
  PRPP biosynthesis, ribose-5P => PRPP (M00005)
  Pentose phosphate pathway, oxidative phase, glucose-6P => ribulose-5P (M00006)
  Pentose phosphate pathway, non-oxidative phase, fructose-6P => ribose-5P (M00007)
  Proline biosynthesis, glutamate => proline (M00015)
  Methionine biosynthesis, aspartate => homoserine => methionine (M00017)
  Threonine biosynthesis, aspartate => homoserine => threonine (M00018)
  Coenzyme A biosynthesis, pantothenate => CoA (M00120)
  Heme biosynthesis, plants and bacteria, glutamate => heme (M00121)
  Biotin biosynthesis, pimeloyl-ACP/CoA => biotin (M00123)
  Galactose degradation, Leloir pathway, galactose => alpha-D-glucose-1P (M00632)
  UDP-Gal biosynthesis, Gal => UDP-Gal (M00554)
  Isoleucine biosynthesis, threonine => 2-oxobutanoate => isoleucine (M00570)
  Pimeloyl-ACP biosynthesis, BioC-BioH pathway, malonyl-ACP => pimeloyl-ACP (M00572)
  F-type ATPase, prokaryotes and chloroplasts (M00157)
  Phosphate acetyltransferase-acetate kinase pathway, acetyl-CoA => acetate (M00579)
  Leucine biosynthesis, 2-oxoisovalerate => 2-oxoisocaproate (M00432)
  Fatty acid biosynthesis, initiation (M00082)
  Fatty acid biosynthesis, elongation (M00083)
  CAM (Crassulacean acid metabolism), dark (M00168)
  Pyruvate oxidation, pyruvate => acetyl-CoA (M00307)
  Phosphatidylethanolamine (PE) biosynthesis, PA => PS => PE (M00093)
  Arginine biosynthesis, ornithine => arginine (M00844)
  Glycogen biosynthesis, glucose-1P => glycogen/starch (M00854)
  Lipoic acid biosynthesis, plants and bacteria, octanoyl-ACP => dihydrolipoyl-E2/H (M00881)
  Molybdenum cofactor biosynthesis, GTP => molybdenum cofactor (M00880)
  Pyrimidine deoxyribonucleotide biosynthesis, UDP => dTTP (M00938)
  UDP-GlcNAc biosynthesis, prokaryotes, Fru-6P => UDP-GlcNAc (M00909)
  UDP-MurNAc biosynthesis, Fru-6P => UDP-MurNAc (M00995)
  PreQ1 biosynthesis, GTP => 7-Aminomethyl-7-deazaguanine (M00988)
  UDP-Galf biosynthesis, UDP-Glc => UDP-Galf (M01004)

## Related pathways
  Glycolysis / Gluconeogenesis; Citrate cycle (TCA cycle); Pentose phosphate pathway; Pentose and glucuronate interconversions; Fructose and mannose metabolism; Galactose metabolism; Fatty acid biosynthesis; Fatty acid degradation; Ubiquinone and other terpenoid-quinone biosynthesis; Oxidative phosphorylation; Arginine biosynthesis; Purine metabolism; Pyrimidine metabolism; Alanine, aspartate and glutamate metabolism; Glycine, serine and threonine metabolism; Monobactam biosynthesis; Cysteine and methionine metabolism; Valine, leucine and isoleucine degradation; Valine, leucine and isoleucine biosynthesis; Lysine biosynthesis; Lysine degradation; Arginine and proline metabolism; Carbapenem biosynthesis; Tyrosine metabolism; Phenylalanine metabolism; Tryptophan metabolism; Phenylalanine, tyrosine and tryptophan biosynthesis; Novobiocin biosynthesis; Taurine and hypotaurine metabolism; Selenocompound metabolism; Cyanoamino acid metabolism; D-Amino acid metabolism; Glutathione metabolism; Starch and sucrose metabolism; Amino sugar and nucleotide sugar metabolism; Streptomycin biosynthesis; Lipopolysaccharide biosynthesis; O-Antigen nucleotide sugar biosynthesis; O-Antigen repeat unit biosynthesis; Exopolysaccharide biosynthesis; Peptidoglycan biosynthesis; Teichoic acid biosynthesis; Glycerolipid metabolism; Inositol phosphate metabolism; Glycerophospholipid metabolism; Pyruvate metabolism; Glyoxylate and dicarboxylate metabolism; Propanoate metabolism; Butanoate metabolism; C5-Branched dibasic acid metabolism; One carbon pool by folate; Methane metabolism; Thiamine metabolism; Riboflavin metabolism; Vitamin B6 metabolism; Nicotinate and nicotinamide metabolism; Pantothenate and CoA biosynthesis; Biotin metabolism; Lipoic acid metabolism; Folate biosynthesis; Porphyrin metabolism; Terpenoid backbone biosynthesis; Nitrogen metabolism; Sulfur metabolism; Biosynthesis of various plant secondary metabolites; Biosynthesis of unsaturated fatty acids
